One subsystem of KBase model GCF_000014805.1, a genome-scale metabolic model of Aeromonas hydrophila subsp. hydrophila ATCC 7966: 11 reactions and 20 genes.
The model file names no subsystems; reactions are grouped by the subsystem or pathway that their identifiers have in BiGG, VMH, KEGG or MetaCyc, so a group may be only a fragment of its pathway.

reaction | equation | compartment | EC | gene rule | PMID
phosphate:oxaloacetate carboxy-lyase (adding phosphate;phosphoenolpyruvate-forming) | Phosphate + Oxaloacetate + H+ <-> H2O + CO2 + Phosphoenolpyruvate | cytosol | 4.1.1.31 | ppc | -
Acetyl phosphate phosphohydrolase | H2O + Acetylphosphate -> Phosphate + Acetate + H+ | cytosol | 3.6.1.7 | AHA_RS11280 | -
(R)-S-Lactoylglutathione hydrolase | H2O + (R)-S-Lactoylglutathione -> GSH + H+ + D-Lactate | cytosol | 3.1.2.6 | gloB | -
(R)-S-Lactoylglutathione methylglyoxal-lyase (isomerizing) | (R)-S-Lactoylglutathione <-> GSH + 2-Oxopropanal | cytosol | 4.4.1.5 | AHA_RS12950 and gloA | -
(R)-Lactate:ferricytochrome-c 2-oxidoreductase | 2 Cytochrome c3+ + D-Lactate <-> Pyruvate + 2 H+ + 2 Cytochrome c2+ | cytosol | 1.1.2.4 | AHA_RS20935 | -
ATP:pyruvate,water phosphotransferase | H2O + ATP + Pyruvate -> Phosphate + AMP + Phosphoenolpyruvate + 3 H+ | cytosol | 2.7.9.2 | AHA_RS20980 and ppsA | -
(R)-Lactate:NAD+ oxidoreductase | NAD + D-Lactate <-> NADH + Pyruvate + H+ | cytosol | 1.1.1.28 | AHA_RS20935 | -
Acetyl-CoA:formate C-acetyltransferase | Acetyl-CoA + Formate <-> CoA + Pyruvate | cytosol | 2.3.1.54 | (pflB and cutC and grcA and AHA_RS14435) or (AHA_RS14430 and cutD and pflA) | -
acetyl-CoA:glyoxylate C-acetyltransferase (thioester-hydrolysing, carboxymethyl-forming) | H2O + Acetyl-CoA + Glyoxalate -> CoA + H+ + L-Malate | cytosol | 2.3.3.9, 4.1.3.2 | aceB | -
(S)-malate:NAD+ oxidoreductase (decarboxylating) | NAD + L-Malate -> NADH + CO2 + Pyruvate | cytosol | 1.1.1.38, 1.1.1.39 | AHA_RS06435 and AHA_RS06260 and AHA_RS15485 | -
(S)-Malate:NADP+ oxidoreductase(oxaloacetate-decarboxylating) | NADP + L-Malate -> NADPH + CO2 + Pyruvate | cytosol | 1.1.1.40 | AHA_RS21185 | -

Subsystem: Pyruvate metabolism